Organism: Homo sapiens
Category: Metabolic

Summary
A triglyceride (TG, triacylglycerol, TAG, or triacylglyceride) is an ester derived from glycerol and three fatty acids. Triglycerides are the main constituents of body fat in humans and other animals, as well as vegetable fat. They are also present in the blood to enable the bidirectional transference of adipose fat and blood glucose from the liver, and are a major component of human skin oils. (Wikipedia) De novo biosynthesis of triglycerides is also known as the phosphatidic acid pathway, and it is mainly associated with the liver and adipose tissue. All membrane-localized enzymes are coloured dark green in the image. First, dihydroxyacetone phosphate (or glycerone phosphate) from glycolysis is used by the cytosolic enzyme glycerol-3-phosphate dehydrogenase [NAD(+)] to synthesize sn-glycerol 3-phosphate. Second, the mitochondrial outer membrane enzyme glycerol-3-phosphate acyltransferase esterifies an acyl-group to the sn-1 position of sn-glycerol 3-phosphate to form 1-acyl-sn-glycerol 3-phosphate (lysophosphatidic acid or LPA). The next three steps are localized to the endoplasmic reticulum membrane. The enzyme 1-acyl-sn-glycerol-3-phosphate acyltransferase converts LPA into phosphatidic acid (1,2-diacyl-sn-glycerol 3-phosphate) by esterifying an acyl-group to the sn-2 position of the glycerol backbone. Next, magnesium-dependent phosphatidate phosphatase catalyzes the conversion of phosphatidic acid into diacylglycerol. Last, the enzyme diacylglycerol O-acyltransferase synthesizes triacylglycerol from diacylglycerol and a fatty acyl-CoA.

Reactions and transport
1. NADH + Dihydroxyacetone phosphate + Hydrogen Ion => NAD + Glycerol 3-phosphate; catalysed by Glycerol-3-phosphate dehydrogenase [NAD(+)], cytoplasmic (GPD1)
2. Meadoyl-CoA + Glycerol 3-phosphate => Coenzyme A + LPA(20:3(5Z,8Z,11Z)/0:0); catalysed by Glycerol-3-phosphate acyltransferase 1, mitochondrial (GPAM)
3. Nervonoyl-CoA + LPA(20:3(5Z,8Z,11Z)/0:0) => Coenzyme A + PA(20:3(5Z,8Z,11Z)/24:1(15Z)); catalysed by 1-acyl-sn-glycerol-3-phosphate acyltransferase alpha (AGPAT1)
4. PA(20:3(5Z,8Z,11Z)/24:1(15Z)) + Water => DG(20:3(5Z,8Z,11Z)/24:1(15Z)/0:0) + Phosphate; catalysed by Phosphatidate phosphatase LPIN1 (LPIN1)
5. DG(20:3(5Z,8Z,11Z)/24:1(15Z)/0:0) + Adrenoyl-CoA => Coenzyme A + TG(20:3(5Z,8Z,11Z)/24:1(15Z)/22:4(7Z,10Z,13Z,16Z)); catalysed by Diacylglycerol O-acyltransferase 1 (DGAT1)

Linked pathways
Glycolysis via Dihydroxyacetone phosphate

Proteins
Glycerol-3-phosphate acyltransferase 1, mitochondrial (GPAM, Q9HCL2); Glycerol-3-phosphate dehydrogenase [NAD(+)], cytoplasmic (GPD1, P21695); 1-acyl-sn-glycerol-3-phosphate acyltransferase alpha (AGPAT1, Q99943); Diacylglycerol O-acyltransferase 1 (DGAT1, O75907); Phosphatidate phosphatase LPIN1 (LPIN1, Q14693)

Metabolites
Adrenoyl-CoA; Coenzyme A; DG(20:3(5Z,8Z,11Z)/24:1(15Z)/0:0); Dihydroxyacetone phosphate; Glycerol 3-phosphate; Hydrogen Ion; LPA(20:3(5Z,8Z,11Z)/0:0); Meadoyl-CoA; NAD; NADH; Nervonoyl-CoA; PA(20:3(5Z,8Z,11Z)/24:1(15Z)); Phosphate; TG(20:3(5Z,8Z,11Z)/24:1(15Z)/22:4(7Z,10Z,13Z,16Z)); Water

References
PMID 18238778, PMID 21873652, PMID 16214399, PMID 8944226, PMID 24549054, PMID 7772607, PMID 14702039, PMID 17974005

Pathway: De Novo Triacylglycerol Biosynthesis TG(20:3(5Z,8Z,11Z)/24:1(15Z)/22:4(7Z,10Z,13Z,16Z)) (SMP0023211, PW024086)